Path2Models BMID000000140434: Reactions with no subsystem (part 5 of 5)
Organism: Pseudomonas fluorescens (strain SBW25)
762 reactions and 583 genes.

reaction | equation | compartment | EC | gene rule | PMID
MNXR62348_i | a peptidoglycan dimer (meso-diaminopimelate containing) + 2 H2O ⇌ a peptidoglycan with D,D cross-links (meso-diaminopimelate containing) + 2 D-alanine zwitterion + Undecaprenyl diphosphate | intracellular | 3.4.16.4 | MetaCyc_GBYM_907_MONOMER | -
MNXR19855_i | D-alanine zwitterion + N-Acetyl-D-glucosaminyl-N-acetylmuramoyl-L-Ala-D-glutamyl-6-carboxy-L-lysine ⇌ N-Acetyl-D-glucosaminyl-N-acetylmuramoyl-L-Ala-D-glutamyl-6-carboxy-L-lysyl-D-alanine + H2O | intracellular | 3.4.17.13 | MetaCyc_GBYM_4930_MONOMER | -
MNXR26737_i | H2O + L-alanyl-gamma-D-glutamyl-meso-diaminopimelate-D-alanine ⇌ L-alanyl-gamma-D-glutamyl-meso-diaminopimelate + D-alanine zwitterion | intracellular | 3.4.17.13 | MetaCyc_GBYM_4930_MONOMER | -
MNXR63920_i | H(+) + a peptidoglycan dimer (meso-diaminopimelate containing) + Undecaprenyl diphosphate ⇌ 2 N-acetylmuramoyl-L-alanyl-D-glutamyl-meso-2,6-diaminopimelyl-D-alanyl-D-alanine-diphosphoundecaprenyl-N-acetylglucosamine | intracellular | 2.4.1.129 | MetaCyc_GBYM_907_MONOMER | -
MNXR61525_i | undecaprenyldiphosphonato-N-acetyl-(N-acetylglucosaminyl)muramoyl-L-alanyl-gamma-D-glutamyl-L-lysyl-D-alanyl-D-alanine + peptidoglycan ⇌ peptidoglycan + Undecaprenyl diphosphate | intracellular | 2.4.1.129 | MetaCyc_GBYM_4771_MONOMER | -
MNXR61806_i | H2O + peptidoglycan ⇌ N-acetylmuramate + a peptide | intracellular | 3.4.24.32, 3.5.1.28 | MetaCyc_GBYM_3962_MONOMER or MetaCyc_GBYM_5379_MONOMER or MetaCyc_GBYM_5442_MONOMER | -
MNXR61742_i | protein polypeptide chain ⇌ a peptide | intracellular | 3.4.11.15, 3.4.11.20, 3.4.11.21, 3.4.11.3, 3.4.11.6, 3.4.18.1, 3.4.21.-, 3.4.21.1, 3.4.21.10, 3.4.21.100, 3.4.21.102, 3.4.21.103, 3.4.21.106, 3.4.21.107, 3.4.21.108, 3.4.21.109, 3.4.21.112, 3.4.21.117, 3.4.21.118, 3.4.21.12, 3.4.21.19, 3.4.21.2, 3.4.21.20, 3.4.21.25, 3.4.21.26, 3.4.21.3, 3.4.21.34, 3.4.21.35, 3.4.21.36, 3.4.21.37, 3.4.21.39, 3.4.21.4, 3.4.21.48, 3.4.21.49, 3.4.21.50, 3.4.21.53, 3.4.21.57, 3.4.21.59, 3.4.21.61, 3.4.21.62, 3.4.21.63, 3.4.21.64, 3.4.21.65, 3.4.21.66, 3.4.21.67, 3.4.21.70, 3.4.21.71, 3.4.21.76, 3.4.21.78, 3.4.21.79, 3.4.21.80, 3.4.21.81, 3.4.21.82, 3.4.21.90, 3.4.21.91, 3.4.21.92, 3.4.21.93, 3.4.21.94, 3.4.21.96, 3.4.21.97, 3.4.21.99, 3.4.22.1, 3.4.22.10, 3.4.22.15, 3.4.22.16, 3.4.22.2, 3.4.22.25, 3.4.22.27, 3.4.22.3, 3.4.22.30, 3.4.22.31, 3.4.22.32, 3.4.22.33, 3.4.22.34, 3.4.22.35, 3.4.22.37, 3.4.22.38, 3.4.22.39, 3.4.22.41, 3.4.22.42, 3.4.22.43, 3.4.22.44, 3.4.22.46, 3.4.22.47, 3.4.22.48, 3.4.22.50, 3.4.22.51, 3.4.22.52, 3.4.22.6, 3.4.22.67, 3.4.22.7, 3.4.22.8, 3.4.23.1, 3.4.23.12, 3.4.23.16, 3.4.23.18, 3.4.23.19, 3.4.23.2, 3.4.23.20, 3.4.23.21, 3.4.23.22, 3.4.23.23, 3.4.23.24, 3.4.23.25, 3.4.23.26, 3.4.23.28, 3.4.23.29, 3.4.23.3, 3.4.23.30, 3.4.23.31, 3.4.23.32, 3.4.23.34, 3.4.23.40, 3.4.23.41, 3.4.23.42, 3.4.23.44, 3.4.23.47, 3.4.23.49, 3.4.23.5, 3.4.24.1, 3.4.24.11, 3.4.24.12, 3.4.24.15, 3.4.24.17, 3.4.24.18, 3.4.24.20, 3.4.24.21, 3.4.24.22, 3.4.24.23, 3.4.24.24, 3.4.24.25, 3.4.24.26, 3.4.24.27, 3.4.24.28, 3.4.24.29, 3.4.24.30, 3.4.24.31, 3.4.24.33, 3.4.24.34, 3.4.24.35, 3.4.24.36, 3.4.24.37, 3.4.24.38, 3.4.24.39, 3.4.24.40, 3.4.24.41, 3.4.24.42, 3.4.24.43, 3.4.24.44, 3.4.24.45, 3.4.24.46, 3.4.24.47, 3.4.24.48, 3.4.24.49, 3.4.24.50, 3.4.24.51, 3.4.24.52, 3.4.24.53, 3.4.24.54, 3.4.24.6, 3.4.24.60, 3.4.24.61, 3.4.24.62, 3.4.24.63, 3.4.24.65, 3.4.24.66, 3.4.24.67, 3.4.24.69, 3.4.24.72, 3.4.24.73, 3.4.24.74, 3.4.24.78, 3.4.24.81, 3.4.24.83, 3.4.24.85, 3.4.25.1, 5.3.4.1 | MetaCyc_GBYM_4556_MONOMER | -
MNXR61786_i | H2O + a peptide with a leader sequence ⇌ a leader sequence + a peptide | intracellular | 3.4.21.89 | MetaCyc_GBYM_5784_MONOMER | -
MNXR61747_i | L-proline + a peptide ⇌ a L-prolyl peptide + H2O | intracellular | 3.4.11.5 | MetaCyc_GBYM_1410_MONOMER or MetaCyc_GBYM_5953_MONOMER | -
MNXR61739_i | H2O + a peptide ⇌ an L-amino acid + a peptide | intracellular | 3.4.11.1, 3.4.11.14, 3.4.11.16, 3.4.11.9, 3.4.16.5, 3.4.17.1, 3.4.17.18, 3.4.17.19 | MetaCyc_GBYM_5917_MONOMER or MetaCyc_GBYM_5916_MONOMER | -
MNXR61958_i | 5-L-glutamyl amino acid + a peptide ⇌ a (5-L-glutamyl)-L-peptide + an L-amino acid | intracellular | 2.3.2.2 | MetaCyc_GBYM_2796_MONOMER or MetaCyc_GBYM_3687_MONOMER or MetaCyc_GBYM_2420_MONOMER | -
MNXR61767_i | H2O + a 5-oxoprolyl-peptide ⇌ a peptide + 5-oxo-L-prolinate | intracellular | 3.4.19.3, 3.4.19.6 | MetaCyc_GBYM_3769_MONOMER | -
MNXR37040_i: beta-Lactamhydrolase | beta-lactam + H2O ⇌ a substituted β-amino acid | intracellular | 3.5.2.6 | MetaCyc_GBYM_3007_MONOMER or MetaCyc_GBYM_3072_MONOMER | -
MNXR20028_i | a 3'-terminal unsaturated sugar + a 5'-phosphopolynucleotide ⇌ a DNA containing abasic site | intracellular | 4.2.99.18 | MetaCyc_GBYM_5866_MONOMER or MetaCyc_GBYM_5879_MONOMER | -
MNXR2316_i | (6R)-5,10-methenyltetrahydrofolate + ADP + phosphate ⇌ (6S)-5-formyltetrahydrofolate(2-) + ATP | intracellular | 6.3.3.2 | - | -
MNXR49336_i | peptidylproline (ω = 180) ⇌ peptidylproline (ω = 0) | intracellular | 5.2.1.8 | MetaCyc_GBYM_2077_MONOMER or MetaCyc_GBYM_4107_MONOMER or MetaCyc_GBYM_4722_MONOMER or MetaCyc_GBYM_2245_MONOMER or MetaCyc_GBYM_2255_MONOMER or MetaCyc_GBYM_3467_MONOMER or MetaCyc_GBYM_3519_MONOMER or MetaCyc_GBYM_5629_MONOMER or MetaCyc_GBYM_6163_MONOMER or MetaCyc_GBYM_6281_MONOMER | -
MNXR35772_i: Aliphatic amide hydro-lyase | H2O + a nitrile ⇌ fatty amide | intracellular | 4.2.1.84 | MetaCyc_GBYM_2819_MONOMER | -
MNXR24432_i | alpha,alpha'-trehalose 6-mycolate + phosphate ⇌ 6-O-mycolyl-trehalose-6-phosphate + H2O | intracellular | 3.1.3.12 | - | -
MNXR24570_i | 6-O-mycolyl-trehalose-6-phosphate + D-mannopyranosyl-1-phosphoheptaprenol ⇌ 6-O-mycolyl-β-D-mannopyranosyl-1-phosphoheptaprenol + alpha,alpha-trehalose 6-phosphate(2-) | intracellular | - | - | -
MNXR24574_i | 6-O-trans-keto-mycolyl-β-D-mannopyranosyl-1-phosphoheptaprenol + alpha,alpha-trehalose 6-phosphate(2-) ⇌ 6-O-trans-keto-mycolyl-trehalose-6-phosphate + D-mannopyranosyl-1-phosphoheptaprenol | intracellular | - | - | -
MNXR24436_i | trehalose-trans-keto-mono-mycolate + phosphate ⇌ 6-O-trans-keto-mycolyl-trehalose-6-phosphate + H2O | intracellular | 3.1.3.12 | - | -
MNXR24573_i | 6-O-cis-keto-mycolyl-β-D-mannopyranosyl-1-phosphoheptaprenol + alpha,alpha-trehalose 6-phosphate(2-) ⇌ 6-O-cis-keto-mycolyl-trehalose-6-phosphate + D-mannopyranosyl-1-phosphoheptaprenol | intracellular | - | - | -
MNXR24435_i | trehalose-cis-keto-mono-mycolate + phosphate ⇌ 6-O-cis-keto-mycolyl-trehalose-6-phosphate + H2O | intracellular | 3.1.3.12 | - | -
MNXR24572_i | 6-O-trans-methoxy-mycolyl-β-D-mannopyranosyl-1-phosphoheptaprenol + alpha,alpha-trehalose 6-phosphate(2-) ⇌ 6-O-trans-methoxy-mycolyl-trehalose-6-phosphate + D-mannopyranosyl-1-phosphoheptaprenol | intracellular | - | - | -
MNXR24434_i | trehalose-trans-methoxy-mono-mycolate + phosphate ⇌ 6-O-trans-methoxy-mycolyl-trehalose-6-phosphate + H2O | intracellular | 3.1.3.12 | - | -
MNXR24571_i | 6-O-cis-methoxy-mycolyl-β-D-mannopyranosyl-1-phosphoheptaprenol + alpha,alpha-trehalose 6-phosphate(2-) ⇌ 6-O-cis-methoxy-mycolyl-trehalose-6-phosphate + D-mannopyranosyl-1-phosphoheptaprenol | intracellular | - | - | -
MNXR24433_i | trehalose-cis-methoxy-mono-mycolate + phosphate ⇌ 6-O-cis-methoxy-mycolyl-trehalose-6-phosphate + H2O | intracellular | 3.1.3.12 | - | -
MNXR24841_i | H2O + alpha,alpha-trehalose 6-phosphate(2-) ⇌ beta-D-glucose + beta-D-glucose 6-phosphate(2-) | intracellular | 3.2.1.93 | MetaCyc_GBYM_4587_MONOMER | -
MNXR63685_i | sucrose + 6-kestotriose ⇌ 6,6-kestotetraose + beta-D-glucose | intracellular | 2.4.1.10 | MetaCyc_GBYM_5814_MONOMER | -
MNXR63192_i | beta-D-glucose + 1,6-kestotetraose ⇌ sucrose + 1(F)-beta-D-fructosylsucrose | intracellular | 2.4.1.10 | MetaCyc_GBYM_5814_MONOMER | -
MNXR63189_i | 2 1(F)-beta-D-fructosylsucrose ⇌ sucrose + 1,1-kestotetraose | intracellular | 2.4.1.100 | - | -
MNXR63188_i | beta-D-glucose + 1(F)-beta-D-fructosylsucrose ⇌ sucrose | intracellular | 2.4.1.99 | - | -
MNXR63191_i | beta-D-glucose + 6-kestotriose ⇌ 2 sucrose | intracellular | 2.4.1.10 | MetaCyc_GBYM_5814_MONOMER | -
MNXR37171_i | beta-D-glucose + fructan ⇌ fructan + sucrose | intracellular | 2.4.1.10 | MetaCyc_GBYM_5814_MONOMER | -
MNXR63190_i | sucrose + 1(F)-beta-D-fructosylsucrose ⇌ sucrose + 6G-kestotriose | intracellular | 2.4.1.- | - | -
MNXR49061_i | beta-D-glucose + a non glucosylated glucose acceptor ⇌ beta-D-glucoside + H2O | intracellular | 3.2.1.21 | MetaCyc_GBYM_3674_MONOMER or MetaCyc_GBYM_5486_MONOMER | -
MNXR63315_i | H(+) + H2O + DIMBOA beta-D-glucoside ⇌ H(+) + beta-D-glucose + DIMBOA | intracellular | 3.2.1.- | MetaCyc_GBYM_3674_MONOMER | -
MNXR23025_i | H2O + cis-beta-D-glucosyl-2-hydroxycinnamate ⇌ beta-D-glucose + cis-2-coumarate | intracellular | 3.2.1.21 | MetaCyc_GBYM_5486_MONOMER | -
MNXR21944_i | (12Z,15Z)-9,10-epoxyoctadeca-12,15-dienoate + H2O ⇌ (12Z,15Z)-9,10-dihydroxyoctadeca-12,15-dienoate | intracellular | - | MetaCyc_GBYM_2749_MONOMER | -
MNXR17109_i | GDP-4-dehydro-6-deoxy-alpha-D-mannose(2-) ⇌ GDP-4-dehydro-6-L-deoxygalactose | intracellular | 5.-.-.- | MetaCyc_GBYM_3268_MONOMER | -
MNXR20621_i | 2 H2O + 2 a phenoxyl radical of a phenolic donor ⇌ a phenolic donor + hydrogen peroxide | intracellular | 1.11.1.7 | MetaCyc_GBYM_3491_MONOMER or MetaCyc_GBYM_5768_MONOMER or MetaCyc_GBYM_5769_MONOMER or MetaCyc_GBYM_5770_MONOMER | -
MNXR8754_i | beta-D-galactose ⇌ alpha-D-galactose | intracellular | 5.1.3.3, 5.1.3.- | MetaCyc_GBYM_2020_MONOMER or MetaCyc_GBYM_5351_MONOMER | -
MNXR20373_i | H(+) + alpha-D-galactose 1-phosphate(2-) + ADP ⇌ ATP + alpha-D-galactose | intracellular | 2.7.1.6 | - | -
MNXR24139_i | an AP(apurinic or apyrimidinic) site created by glycosylic bond cleavage ⇌ a damaged DNA (purine or pyrimidine) | intracellular | 3.2.2.23 | MetaCyc_GBYM_5866_MONOMER | -
MNXR11794_i: ATP:D-hexose 6-phosphotransferase | H(+) + D-hexose 6-phosphate + ADP ⇌ D-hexose + ATP | intracellular | 2.7.1.1 | MetaCyc_GBYM_4514_MONOMER | -
MNXR19002_i: D-glycero-beta-D-manno-heptose-7-phosphate aldose-ketose-isomerase | sedoheptulose 7-phosphate(2-) ⇌ D-glycero-D-manno-heptose 7-phosphate | intracellular | 5.3.1.28 | MetaCyc_GBYM_5570_MONOMER | -
MNXR1047_i | 2 H2O + acetaldehyde ⇌ hydrogen peroxide + ethanol | intracellular | 1.11.1.6 | MetaCyc_GBYM_3491_MONOMER or MetaCyc_GBYM_5768_MONOMER or MetaCyc_GBYM_5769_MONOMER or MetaCyc_GBYM_5770_MONOMER | -
MNXR56026_i | H(+) + UDP-N-acetylmuramoyl-L-alanyl-D-gamma-glutamyl-meso-2,6-diaminoheptanedioate(4-) + ADP + phosphate ⇌ ATP + UDP-N-acetyl-alpha-D-muramate + L-Ala-D-Glu-meso-A2pm | intracellular | 6.3.2.- | MetaCyc_GBYM_5841_MONOMER | -
MNXR22733_i | 5,10-methenyl-tetrahydropteroyl-[γ-Glu](n) + H2O ⇌ an N10-formyl-tetrahydrofolate | intracellular | 3.5.4.9 | MetaCyc_GBYM_5638_MONOMER | -
MNXR5372_i | H(+) + D-xylulose 5-phosphate(2-) + ADP ⇌ ATP + D-xylulose | intracellular | 2.7.1.17 | MetaCyc_GBYM_2357_MONOMER | -
MNXR32942_i | aldehydo-D-xylose ⇌ D-xylulose | intracellular | 5.3.1.5 | MetaCyc_GBYM_6276_MONOMER | -
MNXR26369_i | H(+) + UDP-N-acetylmuramoyl-L-alanyl-gamma-D-glutamyl-L-lysyl-D-alanyl-D-alanine(3-) + ADP + phosphate ⇌ ATP + D-alanyl-D-alanine + UDP-N-acetylmuramoyl-L-alanyl-D-gamma-glutamyl-L-lysine(3-) | intracellular | 6.3.2.10 | MetaCyc_GBYM_5863_MONOMER | -
MNXR24228_i | GlcNAc-1,6-anhMurNAc-L-Ala-γ-D-Glu-DAP-D-Ala + H2O ⇌ N-acetyl-β-D-glucosamine(anhydrous)-N-acetylmuramate + L-alanyl-gamma-D-glutamyl-meso-diaminopimelate-D-alanine | intracellular | 3.5.1.28 | MetaCyc_GBYM_3962_MONOMER or MetaCyc_GBYM_5379_MONOMER or MetaCyc_GBYM_5442_MONOMER | -
MNXR63890_i | N-acetyl-beta-D-glucosamine + 1,6-anhydro-N-acetyl-beta-muramate ⇌ N-acetyl-β-D-glucosamine(anhydrous)-N-acetylmuramate + H2O | intracellular | 3.2.1.52 | MetaCyc_GBYM_5874_MONOMER | -
MNXR63859_i | double-stranded DNA ⇌ a 5'-phosphooligonucleotide | intracellular | 3.1.11.5 | MetaCyc_GBYM_4760_MONOMER or MetaCyc_GBYM_4761_MONOMER | -
MNXR61645_i | double-stranded DNA ⇌ a 5' phosphodinucleotide + a 5'-phosphooligonucleotide | intracellular | 3.1.21.1 | MetaCyc_GBYM_3758_MONOMER | -
MNXR24138_i | a DNA containing a apyrimidinic site ⇌ a damaged DNA pyrimidine | intracellular | 4.2.99.18 | MetaCyc_GBYM_5866_MONOMER or MetaCyc_GBYM_5879_MONOMER | -
MNXR9199_i | a pseudouridine2605 in 23S rRNA ⇌ a 23S rRNA uridine2605 | intracellular | 5.4.99.22 | MetaCyc_GBYM_4429_MONOMER | -
MNXR61838_i | ATP + double-stranded DNA ⇌ a negatively supercoiled DNA + ADP + phosphate | intracellular | 5.99.1.3 | MetaCyc_GBYM_5714_MONOMER or MetaCyc_GBYM_5715_MONOMER | -
MNXR20040_i | a negatively supercoiled DNA ⇌ a relaxed DNA | intracellular | 5.99.1.2 | MetaCyc_GBYM_5896_MONOMER or MetaCyc_GBYM_5897_MONOMER or MetaCyc_GBYM_6212_MONOMER or MetaCyc_GBYM_6213_MONOMER or MetaCyc_GBYM_6214_MONOMER | -
MNXR22021_i | H2O + salicyl-6-hydroxy-2-cyclohexene-on-oyl ⇌ H(+) + salicyl alcohol + 6-hydroxy-2-cyclohexen-one-carboxylate | intracellular | 3.1.1.1 | MetaCyc_GBYM_5605_MONOMER | -
MNXR22022_i | H2O + benzyl-6-hydroxy-2-cyclohexene-on-oyl ⇌ H(+) + benzyl alcohol + 6-hydroxy-2-cyclohexen-one-carboxylate | intracellular | 3.1.1.1 | MetaCyc_GBYM_5605_MONOMER | -
MNXR62102_i | ATP + cob(I)yrinate a,c-diamide ⇌ adenosylcob(III)yrinate a,c-diamide + triphosphate(4-) | intracellular | 2.5.1.17 | MetaCyc_GBYM_4067_MONOMER | -
MNXR48354_i | a tRNA pseudouridine38-40 ⇌ a tRNA uridine38-40 | intracellular | 5.4.99.12 | MetaCyc_GBYM_1149_MONOMER or MetaCyc_GBYM_3782_MONOMER or MetaCyc_GBYM_3955_MONOMER or MetaCyc_GBYM_4797_MONOMER | -
MNXR20334_i | CoA + an apo aryl-carrier protein + APO-ENTB ⇌ ENTB-CPLX + a holo aryl-carrier protein + adenosine 3',5'-bisphosphate | intracellular | - | MetaCyc_GBYM_4287_MONOMER | -
MNXR21150_i | CoA + VC0771-MONOMER ⇌ CPLX-7944 + adenosine 3',5'-bisphosphate | intracellular | - | MetaCyc_GBYM_4287_MONOMER | -
MNXR726_i: ATP:1,6-anhydro-N-acetylmuramate 6-phosphotransferase | H2O + 1,6-anhydro-N-acetyl-beta-muramate + ATP ⇌ H(+) + N-acetyl-beta-muramate 6-phosphate + ADP | intracellular | 2.7.1.170 | MetaCyc_GBYM_4996_MONOMER | -
MNXR21945_i | H2O + (9Z,15Z)-12,13-epoxy-octadeca-9,15-dienoate ⇌ (9Z,15Z)-12,13-dihydroxyoctadeca-9,15-dienoate | intracellular | - | MetaCyc_GBYM_2749_MONOMER | -
MNXR12826_i | H2O + folate ⇌ 4-\{[(2-amino-4-hydroxypteridin-6-yl)methyl]amino\}benzoate + glutamate(1-) | intracellular | 3.4.17.11 | MetaCyc_GBYM_3250_MONOMER | -
MNXR63871_i | ADP + single-stranded DNA + phosphate ⇌ a supercoiled duplex DNA + ATP | intracellular | - | MetaCyc_GBYM_481_MONOMER or MetaCyc_GBYM_1167_MONOMER or MetaCyc_GBYM_4045_MONOMER or MetaCyc_GBYM_5574_MONOMER or MetaCyc_GBYM_6027_MONOMER or MetaCyc_GBYM_6031_MONOMER | -
MNXR21330_i | H2O + 4-coumaroyl-CoA ⇌ 3-(4-hydroxyphenyl)-3-hydroxy-propionyl-CoA | intracellular | 4.2.1.17 | MetaCyc_GBYM_2393_MONOMER or MetaCyc_GBYM_2643_MONOMER or MetaCyc_GBYM_4224_MONOMER | -
MNXR5103_i | H(+) + thiamine(1+) monophosphate(2-) + ADP ⇌ ATP + thiamine(1+) | intracellular | 2.7.1.89 | - | -
MNXR5047_i | H2O + thiamine(1+) monophosphate(2-) ⇌ thiamine(1+) + phosphate | intracellular | 3.1.3.2 | MetaCyc_GBYM_6190_MONOMER | -
MNXR61951_i | H(+) + dTDP + alpha-D-FucNAc4-(1->4)-beta-D-ManNAcA-(1->4)-D-GlcNAc-undecaprenyl diphosphate ⇌ beta-D-ManNAcA-(1->4)-alpha-D-GlcNAc-1-diphospho-ditrans,octacis-undecaprenol + dTDP-4-acetamido-4,6-dideoxy-D-galactose | intracellular | 2.4.1.- | - | -
MNXR24149_i | H2O + phenylhydantoin ⇌ corresponding carbamoyl amino acid | intracellular | 3.5.2.- | MetaCyc_GBYM_3536_MONOMER | -
MNXR55553_i | H(+) + H2O + GDP-alpha-D-mannose ⇌ H(+) + D-mannopyranose + GDP(2-) | intracellular | 3.2.1.- | MetaCyc_GBYM_3266_MONOMER | -
MNXR61863_i | H(+) + GDP(2-) + alginate ⇌ GDP-D-mannuronate + alginate | intracellular | 2.4.1.33 | - | -
MNXR24044_i | alginate ⇌ GDP-guluronate + GDP-D-mannuronate | intracellular | - | MetaCyc_GBYM_5430_MONOMER | -
MNXR61833_i | alginate ⇌ oligosaccharides with 4-deoxy-α-L-erythro-hex-4-enopyranuronosyl end | intracellular | 4.2.2.3 | MetaCyc_GBYM_5434_MONOMER | -
MNXR55552_i | H(+) + guanosine 3',5'-bis(diphosphate) + AMP ⇌ ATP + GDP(2-) | intracellular | 2.7.6.5 | MetaCyc_GBYM_4080_MONOMER | -
MNXR63988_i | H2O + dGDP + an oxidized NrdH glutaredoxin-like protein ⇌ GDP(2-) + a reduced NrdH glutaredoxin-like protein | intracellular | 1.17.4.- | - | -
MNXR62119_i | CDP + an oxidized NrdH glutaredoxin-like protein ⇌ H2O + dCDP + a reduced NrdH glutaredoxin-like protein | intracellular | 1.17.4.- | - | -
MNXR63987_i | H2O + dADP + an oxidized NrdH glutaredoxin-like protein ⇌ ADP + a reduced NrdH glutaredoxin-like protein | intracellular | 1.17.4.- | - | -
MNXR63986_i | UDP + a reduced NrdH glutaredoxin-like protein ⇌ H2O + dUDP + an oxidized NrdH glutaredoxin-like protein | intracellular | 1.17.4.- | - | -
MNXR62415_i | H2O + an N-acetyl-D-galactosalaminyl-[glycoprotein] ⇌ Polysaccharide + N-acetyl-beta-D-galactosamine | intracellular | 3.2.1.52 | MetaCyc_GBYM_5874_MONOMER | -
MNXR19561_i | H(+) + ADP + a protein-L-tyrosine phosphate ⇌ ATP + a [protein]-L-tyrosine | intracellular | 2.7.10.1, 2.7.10.2 | MetaCyc_GBYM_3277_MONOMER | -
MNXR20666_i | H2O + a protein-L-tyrosine phosphate ⇌ a [protein]-L-tyrosine + phosphate | intracellular | 3.1.3.48 | MetaCyc_GBYM_3278_MONOMER | -
MNXR21669_i | H2O + 5-chloro-4-hydroxy-2-oxopentanoate ⇌ 5-chloro-5-deoxy-D-ribonate | intracellular | 4.2.1.- | MetaCyc_GBYM_2015_MONOMER or MetaCyc_GBYM_5760_MONOMER | -
MNXR61609_i | H(+) + a purine diphosphate + adenosylcobinamide phosphate(1-) ⇌ a purine triphosphate + adenosylcobinamide | intracellular | 2.7.1.156 | MetaCyc_GBYM_4061_MONOMER | -
MNXR1156_i: Choline sulfate sulfohydrolase | H(+) + sulfate + choline ⇌ choline sulfate + H2O | intracellular | 3.1.6.6 | MetaCyc_GBYM_288_MONOMER | -
MNXR21745_i | a 23S rRNA pseudouridine955/2504/2580 ⇌ a 23S rRNA uridine955/2504/2580 | intracellular | 5.4.99.24 | MetaCyc_GBYM_4279_MONOMER | -
MNXR20038_i | a protein with correct disulfide bonds ⇌ a protein with incorrect disulfide bonds | intracellular | 5.3.4.1 | MetaCyc_GBYM_4556_MONOMER | -
MNXR24216_i | 3-methyladenine + a DNA containing a purinic site ⇌ a DNA with alkylated adenine + H2O | intracellular | 3.2.2.20 | MetaCyc_GBYM_281_MONOMER or MetaCyc_GBYM_3103_MONOMER | -
MNXR19655_i | DNA combined with exogenous DNA to form a recombinational junction ⇌ resolution of recombinational junction formation of two intact strands | intracellular | 3.1.22.4 | MetaCyc_GBYM_4468_MONOMER | -
MNXR59230_i: aryl-sulfate sulfohydrolase | H(+) + phenol + sulfate ⇌ aryl sulfate + H2O | intracellular | 3.1.6.1 | MetaCyc_GBYM_432_MONOMER or MetaCyc_GBYM_3914_MONOMER or MetaCyc_GBYM_4536_MONOMER or MetaCyc_GBYM_4666_MONOMER or MetaCyc_GBYM_5477_MONOMER | -
MNXR9196_i | a 16S rRNA pseudouridine516 ⇌ a 16S rRNA uridine516 | intracellular | 5.4.99.19 | MetaCyc_GBYM_6144_MONOMER | -
MNXR20567_i | H(+) + N-acetyl-D-glucosamine 6-phosphate + ADP ⇌ N-acetyl-beta-D-glucosamine + ATP | intracellular | 2.7.1.59 | - | -
MNXR11688_i | H2O + 3-cyanopyridine ⇌ nicotinamide | intracellular | 4.2.1.84 | MetaCyc_GBYM_2819_MONOMER | -
MNXR20164_i | 3-oxo-Δ4-cholyl-CoA ⇌ 3-oxo-Δ4,6-cholyl-CoA + H2O | intracellular | 4.2.1.106 | - | -
MNXR63919_i | 3-trans,5-cis-tetradecadienoyl-CoA ⇌ 2-trans,5-cis-tetradecadienoyl-CoA | intracellular | - | - | -
MNXR24269_i | H2O + 2-trans,5-cis-tetradecadienoyl-CoA ⇌ 3-hydroxy-5-cis-tetradecenoyl-CoA | intracellular | - | MetaCyc_GBYM_1479_MONOMER or MetaCyc_GBYM_2393_MONOMER or MetaCyc_GBYM_4224_MONOMER | -
MNXR15580_i: (S)-4-Hydroxymandelate racemase | (S)-4-hydroxymandelate ⇌ (R)-4-hydroxymandelate | intracellular | 5.1.2.2 | MetaCyc_GBYM_1940_MONOMER | -
MNXR10991_i | H(+) + N-carbamoylglycine ⇌ hydantoin + H2O | intracellular | 3.5.2.2 | MetaCyc_GBYM_3536_MONOMER | -
MNXR61929_i | cyclobutadipyrimidine ⇌ DNA-Adjacent-Pyrimidines | intracellular | 4.1.99.3 | MetaCyc_GBYM_5944_MONOMER | -
MNXR49853_i | H2O + peptidoglycan D-alanyl-DAP crosslink ⇌ peptidoglycan tetrapeptide, glycan chain 1 + peptidoglycan tetrapeptide, glycan chain 2 | intracellular | 3.4.-.- | MetaCyc_GBYM_3526_MONOMER | -
MNXR63918_i | H2O + 3-trans,5-cis-tetradecadienoyl-CoA ⇌ H(+) + CoA + 3-trans,5-cis-tetradecadienoate | intracellular | 3.1.2.- | MetaCyc_GBYM_1459_MONOMER or MetaCyc_GBYM_6201_MONOMER | -
MNXR61873_i | H2O + N-substituted aminoacyl-tRNA ⇌ an N-substituted amino acid + polynucleotide | intracellular | 3.1.1.29 | MetaCyc_GBYM_5992_MONOMER | -
MNXR59540_i: L-Leucyl-tRNA:protein leucyltransferase | Leu-tRNA(Leu) + protein polypeptide chain ⇌ L-leucyl-protein + polynucleotide | intracellular | 2.3.2.6 | MetaCyc_GBYM_3398_MONOMER | -
MNXR63853_i | polynucleotide ⇌ tRNA containing 5,6-dihydrouridine | intracellular | - | MetaCyc_GBYM_5591_MONOMER or MetaCyc_GBYM_5592_MONOMER | -
MNXR10776_i | H(+) + butyrate + 1,2-dibutyrin ⇌ tributyrin + H2O | intracellular | 3.1.1.13, 3.1.1.2, 3.1.1.3 | - | -
MNXR56429_i | H(+) + serine zwitterion + phosphate ⇌ H(+) + O-phosphonatooxyserine(2-) + H2O | intracellular | 3.1.3.3 | MetaCyc_GBYM_1046_MONOMER or MetaCyc_GBYM_4208_MONOMER | -
MNXR63637_i | H(+) + an aminated amine donor + vanillin ⇌ vanillylamine + a deaminated amine donor | intracellular | 2.6.1.- | MetaCyc_GBYM_1047_MONOMER or MetaCyc_GBYM_1187_MONOMER or MetaCyc_GBYM_1434_MONOMER or MetaCyc_GBYM_2173_MONOMER or MetaCyc_GBYM_2409_MONOMER or MetaCyc_GBYM_2710_MONOMER or MetaCyc_GBYM_2769_MONOMER or MetaCyc_GBYM_3938_MONOMER or MetaCyc_GBYM_4371_MONOMER or MetaCyc_GBYM_4600_MONOMER or MetaCyc_GBYM_4683_MONOMER or MetaCyc_GBYM_5033_MONOMER or MetaCyc_GBYM_5207_MONOMER or MetaCyc_GBYM_5226_MONOMER | -
MNXR62109_i | H(+) + 5-dehydro-2-deoxy-D-gluconate ⇌ H(+) + 3D-3,5/4-trihydroxycyclohexane-1,2-dione + H2O | intracellular | 3.7.1.- | - | -
MNXR56795_i | H(+) + 3D-3,5/4-trihydroxycyclohexane-1,2-dione + H2O ⇌ 2D-2,3,5/4,6-pentahydroxycyclohexanone | intracellular | 4.2.1.44 | - | -
MNXR21943_i | H2O + (9Z,12Z)-15,16-epoxyoctadeca-9,12-dienoate ⇌ (9Z,12Z)-15,16-dihydroxyoctadeca-9,12-dienoate | intracellular | - | MetaCyc_GBYM_2749_MONOMER | -
MNXR62226_i | glycolaldehyde + 2-amino-6-(hydroxymethyl)-7,8-dihydropteridin-4-ol ⇌ 7,8-dihydromonapterin | intracellular | 4.1.2.25 | MetaCyc_GBYM_5637_MONOMER | -
MNXR300_i: D-arabinose-5-phosphate aldose-ketose-isomerase | D-arabinose 5-phosphate ⇌ D-ribulose 5-phosphate(2-) | intracellular | 5.3.1.13 | MetaCyc_GBYM_5778_MONOMER | -
MNXR62032_i | (S)-methylmalonyl-CoA ⇌ (R)-methylmalonyl-CoA | intracellular | 5.1.99.1 | - | -
MNXR2850_i | D-galacturonate ⇌ D-tagaturonate | intracellular | 5.3.1.12 | - | -
MNXR24018_i | a ThiI sulfur-carrier protein + a ThiS-ThiF acyl-disulfide ⇌ a ThiF protein + a ThiS-ThiI acyl-disulfide | intracellular | - | - | -
MNXR61487_i | a DNA containing 6-O-methylguanine + peptidyl-cysteine ⇌ DNA (without 6-O-methylguanine) + a protein-S-methyl-L-cysteine | intracellular | 2.1.1.63 | MetaCyc_GBYM_4543_MONOMER or MetaCyc_GBYM_2589_MONOMER or MetaCyc_GBYM_5884_MONOMER | -
MNXR19964_i | N(6)-acetyl-L-lysine zwitterion + a deacetylated histone ⇌ an acetylated histone | intracellular | 3.5.1.98 | MetaCyc_GBYM_2618_MONOMER or MetaCyc_GBYM_4899_MONOMER | -
MNXR23916_i | a 3-amino-8-[(2E)-2,4-dimethyl-5-oxohex-2-enoyl]-5,7-dihydroxy-6-methyl-1,4,5,6-tetrahydronaphthalene-1,4-dione -[PKS-acp] ⇌ a 8-(3-amino-5-hydroxyphenyl)-8-hydroxy-3,7-dimethyloctane-2,4,6-trione -[PKS-acp] | intracellular | - | - | -
BIOMASS_REACTION | glycine + L-tyrosine zwitterion + L-aspartate(1-) + L-lysinium(1+) + L-threonine zwitterion + L-isoleucine zwitterion + L-leucine zwitterion + L-valine zwitterion + L-argininium(1+) + L-asparagine zwitterion + glutamate(1-) + L-glutamine zwitterion + L-proline + L-histidine zwitterion + L-alanine zwitterion + L-serine + L-cysteine zwitterion + L-methionine zwitterion + L-phenylalanine + L-tryptophan zwitterion + AMP + GMP(3-) + CMP + UMP(2-) + dAMP + dGMP(2-) + dCMP(2-) + dTMP + glycogen + ATP → ADP + phosphate + biomass | biomass | - | - | -
MNXR21901_i | an oxidized cytochrome c552 + a reduced rusticyanin ⇌ a reduced cytochrome c552 + an oxidized rusticyanin | intracellular | - | - | -
MNXR21900_i | Fe(2+) + an oxidized rusticyanin ⇌ a reduced rusticyanin + Fe(3+) | intracellular | 1.16.9.1 | - | -
MNXR19798_i | a pectate + H2O ⇌ a pectate + alpha-D,alpha-D-digalacturonate | intracellular | 3.2.1.82 | MetaCyc_GBYM_5915_MONOMER | -
MNXR20019_i | a pectate ⇌ a pectate + a pectate oligosaccharide with 4-(4-deoxy-α-D-galact-4-enuronosyl)-D-galacturonate end | intracellular | 4.2.2.2 | MetaCyc_GBYM_2838_MONOMER | -
MNXR24448_i | arabinogalactan-trans-keto-mycolate + alpha,alpha-trehalose ⇌ a mycobacterial arabinogalactan + trehalose-trans-keto-mono-mycolate | intracellular | 2.3.1.- | - | -
MNXR24445_i | arabinogalactan-cis-methoxy-mycolate + alpha,alpha-trehalose ⇌ a mycobacterial arabinogalactan + trehalose-cis-methoxy-mono-mycolate | intracellular | 2.3.1.- | - | -
MNXR24446_i | arabinogalactan-trans-methoxy-mycolate + alpha,alpha-trehalose ⇌ a mycobacterial arabinogalactan + trehalose-trans-methoxy-mono-mycolate | intracellular | 2.3.1.- | - | -
MNXR24447_i | arabinogalactan-cis-keto-mycolate + alpha,alpha-trehalose ⇌ a mycobacterial arabinogalactan + trehalose-cis-keto-mono-mycolate | intracellular | 2.3.1.- | - | -
MNXR24444_i | alpha,alpha'-trehalose 6-mycolate + a mycobacterial arabinogalactan ⇌ mycolyl-arabinogalactan-peptidoglycan complex + alpha,alpha-trehalose | intracellular | 2.3.1.- | - | -
MNXR20651_i | ATP + long chain polyphosphate ⇌ long chain polyphosphate + ADP | intracellular | 2.7.4.1 | MetaCyc_GBYM_5257_MONOMER | -
MNXR20341_i | H2O + long chain polyphosphate ⇌ long chain polyphosphate + phosphate | intracellular | 3.6.1.11 | MetaCyc_GBYM_5974_MONOMER | -
MNXR36968_i | an oligosaccharide with 4-deoxy-6-O-methyl-α-D-galact-4-enuronate end + a pectin ⇌ a pectin | intracellular | 4.2.2.10 | MetaCyc_GBYM_5958_MONOMER | -
MNXR62026_i | (6S)-5,6,7,8-tetrahydrofolate + N-formylmethionyl-tRNA(fMet) ⇌ 10-formyltetrahydrofolate(2-) + L-methionyl-tRNA(fMet) | intracellular | 2.1.2.9 | MetaCyc_GBYM_5632_MONOMER | -
MNXR21244_i | 10-formyltetrahydrofolate(2-) + N5-hydroxy-L-ornithine ⇌ N5-formyl-N5-hydroxy-L-ornithine + (6S)-5,6,7,8-tetrahydrofolate | intracellular | - | MetaCyc_GBYM_2171_MONOMER | -
MNXR19827_i | polypeptide ⇌ 2 polypeptide | intracellular | 3.4.11.-, 3.4.11.2, 3.4.21.- | MetaCyc_GBYM_2299_MONOMER | -
MNXR20759_i | H(+) + 5-(methylsulfanyl)-2,3-dioxopentyl phosphate(2-) ⇌ 5-(methylsulfanyl)-2,3-dioxopentyl phosphate(2-) | intracellular | 5.3.2.5 | - | -
MNXR59120_i: Phosphoprotein phosphohydrolase | H2O + a phosphoprotein ⇌ protein polypeptide chain + phosphate | intracellular | 3.1.3.16 | MetaCyc_GBYM_3145_MONOMER | -
MNXR59119_i: ATP:protein phosphotransferase | ATP + protein polypeptide chain ⇌ a phosphoprotein + ADP | intracellular | 2.7.1.13, 2.7.11.1, 2.7.11.10, 2.7.11.11, 2.7.11.12, 2.7.11.13, 2.7.11.17, 2.7.11.21, 2.7.11.22, 2.7.11.24, 2.7.11.25, 2.7.11.30, 2.7.11.8, 2.7.11.9, 2.7.12.1, 2.7.12.2 | MetaCyc_GBYM_2637_MONOMER or MetaCyc_GBYM_3144_MONOMER or MetaCyc_GBYM_4178_MONOMER or MetaCyc_GBYM_5045_MONOMER or MetaCyc_GBYM_5318_MONOMER | -
MNXR61880_i | protein polypeptide chain + Arg-tRNA(Arg) ⇌ tRNA(Arg) + a [protein]-L-arginine | intracellular | 2.3.2.8 | MetaCyc_GBYM_3399_MONOMER | -